Galactose metabolism - Leptospira interrogans serovar Linhai
KEGG pathway lis00052
Organism: Leptospira interrogans serovar Linhai (Prokaryotes > Bacteria > Spirochaetota > Leptospira)
Derived from the reference map by orthology, which does not show that the pathway is active here.
Class: Metabolism > Carbohydrate metabolism

Galactose degradation, Leloir pathway, galactose => alpha-D-glucose-1P (module M00632, partly present)
Step 1: D-Galactose <=> alpha-D-Galactose (R10619, EC 5.1.3.3). Catalysed by aldose 1-epimerase: LIL_11918.
Step 2: alpha-D-Galactose => alpha-D-Galactose 1-phosphate. ATP + alpha-D-Galactose <=> ADP + alpha-D-Galactose 1-phosphate (R01092, EC 2.7.1.6). Catalysed by galactokinase: galK (LIL_13207).
Step 3: alpha-D-Galactose 1-phosphate + UDP-glucose <=> UDP-alpha-D-galactose + D-Glucose 1-phosphate. Reaction R00955. No gene is listed for this step.
Step 4: UDP-alpha-D-galactose <=> UDP-glucose. UDP-glucose <=> UDP-alpha-D-galactose (R00291, EC 5.1.3.2). Catalysed by UDP-glucose 4-epimerase: wcaG5 (LIL_12325), galE (LIL_13254), LIL_13513.

Further reactions
D-Tagatose 6-phosphate <=> D-Tagatose 1,6-bisphosphate. D-Tagatose 6-phosphate + ATP <=> D-Tagatose 1,6-bisphosphate + ADP (R03236, EC 2.7.1.11). Catalysed by 6-phosphofructokinase 1: pfkA (LIL_20099).
D-Tagatose 6-phosphate <=> D-Tagatose 1,6-bisphosphate. CTP + D-Tagatose 6-phosphate <=> CDP + D-Tagatose 1,6-bisphosphate (R03237, EC 2.7.1.11). Catalysed by 6-phosphofructokinase 1: pfkA.
D-Tagatose 6-phosphate <=> D-Tagatose 1,6-bisphosphate. UTP + D-Tagatose 6-phosphate <=> UDP + D-Tagatose 1,6-bisphosphate (R03238, EC 2.7.1.11). Catalysed by 6-phosphofructokinase 1: pfkA.
D-Tagatose 6-phosphate <=> D-Tagatose 1,6-bisphosphate. ITP + D-Tagatose 6-phosphate <=> IDP + D-Tagatose 1,6-bisphosphate (R03239, EC 2.7.1.11). Catalysed by 6-phosphofructokinase 1: pfkA.
alpha-D-Glucose <=> alpha-D-Glucose 6-phosphate. ATP + alpha-D-Glucose <=> ADP + alpha-D-Glucose 6-phosphate (R01786, EC 2.7.1.2). Catalysed by glucokinase: nagC (LIL_11307).
Galactan => D-Galactose. Galactan + H2O <=> D-Galactose + Galactan (R01105, EC 3.2.1.23). Catalysed by beta-galactosidase: lacA (LIL_10033).
alpha-D-Galactosyl-(1->3)-1D-myo-inositol <=> D-Galactose + myo-Inositol. alpha-D-Galactosyl-(1->3)-1D-myo-inositol + H2O <=> myo-Inositol + D-Galactose (R01194, EC 3.2.1.22). Catalysed by alpha-galactosidase: galA (LIL_12491).
Raffinose => Sucrose. Raffinose + H2O <=> D-Galactose + Sucrose (R01103, EC 3.2.1.22). Catalysed by alpha-galactosidase: galA.
Sucrose => D-Glucose + D-Fructose. Sucrose + H2O <=> D-Fructose + D-Glucose (R00801, EC 3.2.1.20). Catalysed by alpha-glucosidase: amyA (LIL_12417).
Melibiose => D-Galactose + D-Glucose. Melibiose + H2O <=> D-Galactose + D-Glucose (R01101, EC 3.2.1.22). Catalysed by alpha-galactosidase: galA.
Stachyose => D-Galactose + Raffinose. Stachyose + H2O <=> Raffinose + D-Galactose (R03634, EC 3.2.1.22). Catalysed by alpha-galactosidase: galA.
D-Gal alpha 1->6D-Gal alpha 1->6D-Glucose => Melibiose + D-Galactose. D-Gal alpha 1->6D-Gal alpha 1->6D-Glucose + H2O <=> D-Galactose + Melibiose (R05549, EC 3.2.1.22). Catalysed by alpha-galactosidase: galA.
D-Glucose 1-phosphate <=> UDP-glucose. UTP + D-Glucose 1-phosphate <=> Diphosphate + UDP-glucose (R00289, EC 2.7.7.9). Catalysed by UTP--glucose-1-phosphate uridylyltransferase: galF (LIL_20213).
D-Glucose 1-phosphate <=> alpha-D-Glucose 6-phosphate (R00959, EC 5.4.2.2). Catalysed by phosphoglucomutase: manB2 (LIL_11890).
3-beta-D-Galactosyl-sn-glycerol <=> Glycerol + D-Galactose. 3-beta-D-Galactosyl-sn-glycerol + H2O <=> D-Galactose + Glycerol (R01104, EC 3.2.1.22). Catalysed by alpha-galactosidase: galA.
Epimelibiose <=> D-Mannose + D-Galactose. Epimelibiose + H2O <=> D-Mannose + D-Galactose (R01329, EC 3.2.1.22). Catalysed by alpha-galactosidase: galA.
Melibiitol <=> D-Sorbitol + D-Galactose. Melibiitol + H2O <=> D-Sorbitol + D-Galactose (R02926, EC 3.2.1.22). Catalysed by alpha-galactosidase: galA.
